A KEGG organism pathway
Organism: Rhizorhabdus wittichii DC-6 (Prokaryotes > Bacteria > Alphaproteobacteria > Rhizorhabdus)
Genes are placed on KEGG's reference pathway by orthology. The organism may not use every step.

Reaction sequence 1:
Step 1: alpha-D-Glucose => alpha-D-Glucose 6-phosphate. ATP + alpha-D-Glucose <=> ADP + alpha-D-Glucose 6-phosphate (R01786, EC 2.7.1.2). Catalysed by glucokinase: HY78_17460.
Step 2: alpha-D-Glucose 6-phosphate <=> D-Fructose 6-phosphate (R13199, EC 5.3.1.9). Catalysed by glucose-6-phosphate isomerase: HY78_11895.
Step 3: D-Fructose 6-phosphate => D-Fructose 1,6-bisphosphate. ATP + D-Fructose 6-phosphate <=> ADP + D-Fructose 1,6-bisphosphate (R00756, EC 2.7.1.11). Catalysed by 6-phosphofructokinase 2: HY78_24725; ATP-dependent phosphofructokinase / diphosphate-dependent phosphofructokinase: HY78_10415.
Step 4: D-Fructose 1,6-bisphosphate <=> Glycerone phosphate + D-Glyceraldehyde 3-phosphate (R01068, EC 4.1.2.13). Catalysed by fructose-bisphosphate aldolase, class I: HY78_12475.
Step 5: Glycerone phosphate <=> D-Glyceraldehyde 3-phosphate. D-Glyceraldehyde 3-phosphate <=> Glycerone phosphate (R01015, EC 5.3.1.1). Catalysed by triosephosphate isomerase (TIM): HY78_13765.
Step 6: D-Glyceraldehyde 3-phosphate <=> 3-Phospho-D-glyceroyl phosphate. D-Glyceraldehyde 3-phosphate + Orthophosphate + NAD+ <=> 3-Phospho-D-glyceroyl phosphate + NADH + H+ (R01061, EC 1.2.1.12). Catalysed by glyceraldehyde 3-phosphate dehydrogenase (phosphorylating): HY78_12495, HY78_29905.
Step 7: 3-Phospho-D-glyceroyl phosphate <=> 3-Phospho-D-glycerate. ATP + 3-Phospho-D-glycerate <=> ADP + 3-Phospho-D-glyceroyl phosphate (R01512, EC 2.7.2.3). Catalysed by phosphoglycerate kinase: HY78_12485.
Step 8: 3-Phospho-D-glycerate <=> 2-Phospho-D-glycerate. 2-Phospho-D-glycerate <=> 3-Phospho-D-glycerate (R01518, EC 5.4.2.11). Catalysed by 2,3-bisphosphoglycerate-dependent phosphoglycerate mutase: gpmA (HY78_09900); 2,3-bisphosphoglycerate-dependent phosphoglycerate mutase: HY78_29550.
Step 9: 2-Phospho-D-glycerate <=> Phosphoenolpyruvate. 2-Phospho-D-glycerate <=> Phosphoenolpyruvate + H2O (R00658, EC 4.2.1.11). Catalysed by enolase 1/2/3: HY78_25855.
Step 10: Phosphoenolpyruvate => Pyruvate. ATP + Pyruvate <=> ADP + Phosphoenolpyruvate (R00200, EC 2.7.1.40). Catalysed by pyruvate kinase: HY78_09965.

Reaction sequence 2:
Step 1: Oxaloacetate => Phosphoenolpyruvate. ATP + Oxaloacetate <=> ADP + Phosphoenolpyruvate + CO2 (R00341, EC 4.1.1.49). Catalysed by phosphoenolpyruvate carboxykinase (ATP): HY78_26080, HY78_24815.
Step 2: Phosphoenolpyruvate <=> 2-Phospho-D-glycerate. Reaction R00658 (HY78_25855), as in step 9 of reaction sequence 1.
Step 3: 2-Phospho-D-glycerate <=> 3-Phospho-D-glycerate. Reaction R01518 (gpmA, HY78_29550), as in step 8 of reaction sequence 1.
Step 4: 3-Phospho-D-glycerate <=> 3-Phospho-D-glyceroyl phosphate. Reaction R01512 (HY78_12485), as in step 7 of reaction sequence 1.
Step 5: 3-Phospho-D-glyceroyl phosphate <=> D-Glyceraldehyde 3-phosphate. Reaction R01061 (HY78_12495, HY78_29905), as in step 6 of reaction sequence 1.
Step 6: D-Glyceraldehyde 3-phosphate <=> Glycerone phosphate. Reaction R01015 (HY78_13765), as in step 5 of reaction sequence 1.
Step 7: Glycerone phosphate + D-Glyceraldehyde 3-phosphate <=> D-Fructose 1,6-bisphosphate. Reaction R01068 (HY78_12475), as in step 4 of reaction sequence 1.
Step 8: D-Fructose 1,6-bisphosphate => D-Fructose 6-phosphate. D-Fructose 1,6-bisphosphate + H2O <=> D-Fructose 6-phosphate + Orthophosphate (R00762, EC 3.1.3.11). Catalysed by fructose-1,6-bisphosphatase II / sedoheptulose-1,7-bisphosphatase: HY78_01460.

Reaction sequence 3:
Step 1: Pyruvate + Thiamin diphosphate => 2-(alpha-Hydroxyethyl)thiamine diphosphate. Pyruvate + Thiamin diphosphate <=> 2-(alpha-Hydroxyethyl)thiamine diphosphate + CO2 (R00014, EC 1.2.4.1). Catalysed by pyruvate dehydrogenase E1 component subunit alpha: HY78_20445; pyruvate dehydrogenase E1 component subunit beta: HY78_20440; pyruvate dehydrogenase E1 component: HY78_20745.
Step 2: 2-(alpha-Hydroxyethyl)thiamine diphosphate + Enzyme N6-(lipoyl)lysine <=> [Dihydrolipoyllysine-residue acetyltransferase] S-acetyldihydrolipoyllysine + Thiamin diphosphate (R03270, EC 1.2.4.1). Catalysed by pyruvate dehydrogenase E1 component subunit alpha: HY78_20445; pyruvate dehydrogenase E1 component subunit beta: HY78_20440; pyruvate dehydrogenase E1 component: HY78_20745.
Step 3: [Dihydrolipoyllysine-residue acetyltransferase] S-acetyldihydrolipoyllysine <=> Acetyl-CoA + Enzyme N6-(dihydrolipoyl)lysine. Acetyl-CoA + Enzyme N6-(dihydrolipoyl)lysine <=> CoA + [Dihydrolipoyllysine-residue acetyltransferase] S-acetyldihydrolipoyllysine (R02569, EC 2.3.1.12). Catalysed by pyruvate dehydrogenase E2 component (dihydrolipoyllysine-residue acetyltransferase): HY78_21315, HY78_14185.
Alternative to steps 1-3: Pyruvate => Acetyl-CoA. Pyruvate + CoA + NAD+ <=> Acetyl-CoA + CO2 + NADH + H+ (R00209, EC 1.2.1.104). Catalysed by pyruvate dehydrogenase E1 component subunit alpha: HY78_20445; pyruvate dehydrogenase E1 component subunit beta: HY78_20440; pyruvate dehydrogenase E1 component: HY78_20745; dihydrolipoyl dehydrogenase: HY78_19745, HY78_20090, HY78_22800; pyruvate dehydrogenase E2 component (dihydrolipoyllysine-residue acetyltransferase): HY78_21315, HY78_14185. Alternatively: 2 Reduced ferredoxin + Acetyl-CoA + CO2 + 2 H+ <=> 2 Oxidized ferredoxin + Pyruvate + CoA (R01196, EC 1.2.7.11). Catalysed by 2-oxoglutarate/2-oxoacid ferredoxin oxidoreductase subunit alpha: HY78_09375; 2-oxoglutarate/2-oxoacid ferredoxin oxidoreductase subunit beta: HY78_09370.
Step 4: Enzyme N6-(dihydrolipoyl)lysine <=> Enzyme N6-(lipoyl)lysine. Enzyme N6-(dihydrolipoyl)lysine + NAD+ <=> Enzyme N6-(lipoyl)lysine + NADH + H+ (R07618, EC 1.8.1.4). Catalysed by dihydrolipoyl dehydrogenase: HY78_19745, HY78_20090, HY78_22800.

Further reactions:
beta-D-Glucose => beta-D-Glucose 6-phosphate. ATP + beta-D-Glucose <=> ADP + beta-D-Glucose 6-phosphate (R01600, EC 2.7.1.2). Catalysed by glucokinase: HY78_17460.
alpha-D-Glucose 6-phosphate <=> beta-D-Glucose 6-phosphate (R02739, EC 5.3.1.9). Catalysed by glucose-6-phosphate isomerase: HY78_11895.
alpha-D-Glucose 6-phosphate <=> beta-D-Fructose 6-phosphate (R02740, EC 5.3.1.9). Catalysed by glucose-6-phosphate isomerase: HY78_11895.
D-Fructose 6-phosphate <=> D-Fructose 1,6-bisphosphate. Diphosphate + D-Fructose 6-phosphate <=> Orthophosphate + D-Fructose 1,6-bisphosphate (R00764, EC 2.7.1.90). Catalysed by ATP-dependent phosphofructokinase / diphosphate-dependent phosphofructokinase: HY78_10415.
Pyruvate <=> Phosphoenolpyruvate. ATP + Pyruvate + H2O <=> AMP + Phosphoenolpyruvate + Orthophosphate (R00199, EC 2.7.9.2). Catalysed by pyruvate, water dikinase: HY78_07815, HY78_24625.
Pyruvate <=> Phosphoenolpyruvate. ATP + Pyruvate + Orthophosphate <=> AMP + Phosphoenolpyruvate + Diphosphate (R00206, EC 2.7.9.1). Catalysed by pyruvate, orthophosphate dikinase: HY78_00130, HY78_18120.
Acetate => Acetyl-CoA. ATP + Acetate + CoA <=> AMP + Diphosphate + Acetyl-CoA (R00235, EC 6.2.1.1). Catalysed by acetyl-CoA synthetase: HY78_06900, HY78_07975, HY78_23255, HY78_28895.
Acetaldehyde <=> Acetate. Acetaldehyde + NAD+ + H2O <=> Acetate + NADH + H+ (R00710, EC 1.2.1.3). Catalysed by aldehyde dehydrogenase (NAD+): HY78_17495, HY78_15620, HY78_21515, HY78_26190.
Acetaldehyde <=> Acetate. Acetaldehyde + NADP+ + H2O <=> Acetate + NADPH + H+ (R00711, EC 1.2.1.-). Catalysed by aldehyde dehydrogenase: HY78_23180, HY78_28100.
Ethanol <=> Acetaldehyde. Ethanol + NAD+ <=> Acetaldehyde + NADH + H+ (R00754, EC 1.1.1.1). Catalysed by S-(hydroxymethyl)glutathione dehydrogenase / alcohol dehydrogenase: HY78_15070, HY78_15615, HY78_20680; alcohol dehydrogenase, propanol-preferring: HY78_07785, HY78_28105, HY78_24680.
D-Glucose 1-phosphate <=> alpha-D-Glucose 6-phosphate (R00959, EC 5.4.2.2). Catalysed by phosphoglucomutase: HY78_24000.
Ethanol <=> Acetaldehyde. Ethanol + 2 Ferricytochrome c <=> 2 Ferrocytochrome c + Acetaldehyde + 2 H+ (R05198, EC 1.1.2.8). Catalysed by alcohol dehydrogenase (cytochrome c): HY78_23230.

The pathway described above: Glycolysis / Gluconeogenesis - Rhizorhabdus wittichii DC-6
KEGG pathway sphd00010
Class: Metabolism > Carbohydrate metabolism

Glycolysis is the process of converting glucose into pyruvate and generating small amounts of ATP (energy) and NADH (reducing power). It is a central pathway that produces important precursor metabolites: six-carbon compounds of glucose-6P and fructose-6P and three-carbon compounds of glycerone-P, glyceraldehyde-3P, glycerate-3P, phosphoenolpyruvate, and pyruvate. Acetyl-CoA, another important precursor metabolite, is produced by oxidative decarboxylation of pyruvate. When the enzyme genes of this pathway are examined in completely sequenced genomes, the reaction steps of three-carbon compounds from glycerone-P to pyruvate form a conserved core module, which is found in almost all organisms and which sometimes contains operon structures in bacterial genomes. Gluconeogenesis is a synthesis pathway of glucose from noncarbohydrate precursors. It is essentially a reversal of glycolysis with minor variations of alternative paths.

Modules complete in this genome:
Glycolysis, core module involving three-carbon compounds (M00002)
Gluconeogenesis, oxaloacetate => fructose-6P (M00003)
Glycolysis (Embden-Meyerhof pathway), glucose => pyruvate (M00001)
Pyruvate oxidation, pyruvate => acetyl-CoA (M00307)
